Cardiolipin Biosynthesis CL(i-13:0/i-17:0/i-19:0/a-13:0)[rac] (SMP0457848)

Organism: Homo sapiens
Category: Metabolite Pathway / Metabolic

Description:
Cardiolipin (CL) is an important component of the inner mitochondrial membrane where it constitutes about 20% of the total lipid composition. It is essential for the optimal function of numerous enzymes that are involved in mitochondrial energy metabolism (Wikipedia). Cardiolipin biosynthesis occurs mainly in the mitochondria, but there also exists an alternative synthesis route for CDP-diacylglycerol that takes place in the endoplasmic reticulum. This second route may supplement this pathway. All membrane-localized enzymes are coloured dark green in the image. First, dihydroxyacetone phosphate (or glycerone phosphate) from glycolysis is used by the cytosolic enzyme glycerol-3-phosphate dehydrogenase [NAD(+)] to synthesize sn-glycerol 3-phosphate. Second, the mitochondrial outer membrane enzyme glycerol-3-phosphate acyltransferase esterifies an acyl-group to the sn-1 position of sn-glycerol 3-phosphate to form 1-acyl-sn-glycerol 3-phosphate (lysophosphatidic acid or LPA). Third, the enzyme 1-acyl-sn-glycerol-3-phosphate acyltransferase converts LPA into phosphatidic acid (PA or 1,2-diacyl-sn-glycerol 3-phosphate) by esterifying an acyl-group to the sn-2 position of the glycerol backbone. PA is then transferred to the inner mitochondrial membrane to continue cardiolipin synthesis. Fourth, magnesium-dependent phosphatidate cytidylyltransferase catalyzes the conversion of PA into CDP-diacylglycerol. Fifth, CDP-diacylglycerol--glycerol-3-phosphate 3-phosphatidyltransferase synthesizes phosphatidylglycerophosphate (PGP). Sixth, phosphatidylglycerophosphatase and protein-tyrosine phosphatase dephosphorylates PGP to form phosphatidylglycerol (PG). Last, cardiolipin synthase catalyzes the synthesis of cardiolipin by transferring a phosphatidyl group from a second CDP-diacylglycerol to PG. It requires a divalent metal cation cofactor.

Reactions among these elements:
1. Dihydroxyacetone phosphate + NADH => Glycerol 3-phosphate + NAD; catalyst: Glycerol-3-phosphate dehydrogenase [NAD(+)], cytoplasmic (GPD1)
2. Isotridecanoyl-CoA + Glycerol 3-phosphate => Coenzyme A + LysoPA(i-13:0/0:0); catalyst: Glycerol-3-phosphate acyltransferase (GPAM)
3. LysoPA(i-13:0/0:0) + Isoheptadecanoyl-CoA => PA(i-13:0/i-17:0) + Coenzyme A; catalyst: 1-Acyl-sn-glycerol-3-phosphate acyltransferase epsilon (AGPAT5)
4. Cytidine triphosphate + PA(i-13:0/i-17:0) => Pyrophosphate + CDP-DG(i-13:0/i-17:0); catalyst: Phosphatidate cytidylyltransferase 2 (CDS2)
5. CDP-DG(i-13:0/i-17:0) + Glycerol 3-phosphate => PGP(i-13:0/i-17:0) + Cytidine monophosphate; catalyst: CDP-diacylglycerol--glycerol-3-phosphate 3-phosphatidyltransferase, mitochondrial (PGS1)

Proteins:
Glycerol-3-phosphate dehydrogenase [NAD(+)], cytoplasmic (GPD1, P21695); 1-Acyl-sn-glycerol-3-phosphate acyltransferase epsilon (AGPAT5, Q9NUQ2); Phosphatidate cytidylyltransferase 2 (CDS2, O95674); CDP-diacylglycerol--glycerol-3-phosphate 3-phosphatidyltransferase, mitochondrial (PGS1, Q32NB8); Phosphatidylglycerophosphatase and protein-tyrosine phosphatase 1 (PTPMT1, Q8WUK0); Cardiolipin synthase (CRLS1, Q9UJA2); Glycerol-3-phosphate acyltransferase

Genes in the diagram:
GPAM

Metabolites:
CDP-DG(i-13:0/i-17:0); CDP-DG(i-19:0/a-13:0); Coenzyme A; Cytidine monophosphate; Cytidine triphosphate; Dihydroxyacetone phosphate; Glycerol 3-phosphate; Hydrogen Ion; Isoheptadecanoyl-CoA; Isotridecanoyl-CoA; LysoPA(i-13:0/0:0); NAD; NADH; PA(i-13:0/i-17:0); PG(16:0/16:0); PGP(i-13:0/i-17:0); Phosphate; Pyrophosphate; Water

References:
PMID 16678169, PMID 21173190, PMID 22409430, PMID 16460752, PMID 24549054, PMID 7772607, PMID 14702039, PMID 17974005